GCA_025147325.1 (dienerlab/2026_strain_course): maltose degradation
Organism: an organism or community that the file does not name
4 reactions and 1 gene.

reaction | equation | compartment | EC | gene rule | PMID
rxn01132_c0: Maltose:phosphate 1-beta-D-glucosyltransferase | Maltose + Phosphate -> D-Glucose + beta-D-Glucose 1-phosphate | cytosol | 2.4.1.8 | CP102262_1_1472 | -
rxn01967_c0: beta-D-Glucose 1-phosphate 1,6-phosphomutase | beta-D-Glucose 1-phosphate <-> beta-D-Glucose 6-phosphate | cytosol | 5.4.2.6 | - | -
rxn15222_c0: Maltose:phosphate 1-beta-D-glucosyltransferase | Phosphate + beta-Maltose -> beta-D-Glucose 1-phosphate + ALPHA-D-GLUCOSE | cytosol | 2.4.1.8 | CP102262_1_1472 | -
rxn15560_c0: Maltose:phosphate 1-beta-D-glucosyltransferase | Maltose + Phosphate -> beta-D-Glucose 1-phosphate + ALPHA-D-GLUCOSE | cytosol | 2.4.1.8 | CP102262_1_1472 | -